Vancomycin resistance - Dehalococcoides mccartyi CG1
KEGG pathway dmx01502
Organism: Dehalococcoides mccartyi CG1 (Prokaryotes > Bacteria > Chloroflexota > Dehalococcoides)
Projected from a reference pathway through KEGG orthologs, so not all of it need apply to this organism.
Class: Human Diseases > Drug resistance: antimicrobial

[Genes]
  X792_03060: D-alanine--D-alanine ligase [K01921; EC 6.3.2.4]
